Pathway: Biosynthesis of cofactors - Paenibacillus sophorae (part 2 of 2)
KEGG pathway psop01240
Organism: Paenibacillus sophorae (Prokaryotes > Bacteria > Bacilli > Paenibacillus)
The steps and any description are KEGG's general ones. This genome's genes are matched to them by orthology.

[Cobalamin biosynthesis, cobyrinate a,c-diamide => cobalamin (module M00122, partly present)]
(3) Adenosyl cobyrinate hexaamide => Adenosyl cobinamide. ATP + Adenosyl cobyrinate hexaamide + (R)-1-Aminopropan-2-ol <=> ADP + Orthophosphate + Adenosyl cobinamide (R07302, EC 6.3.1.10). Catalysed by adenosylcobinamide-phosphate synthase: cbiB (KP014_12705).
(4) Adenosyl cobinamide => Adenosyl cobinamide phosphate. Adenosyl cobinamide + ATP <=> Adenosyl cobinamide phosphate + ADP (R05221, EC 2.7.1.156). Catalysed by adenosylcobinamide kinase / adenosylcobinamide-phosphate guanylyltransferase: cobU (KP014_12700). Alternatively: Adenosyl cobinamide + GTP <=> Adenosyl cobinamide phosphate + GDP (R06558, EC 2.7.1.156). Catalysed by adenosylcobinamide kinase / adenosylcobinamide-phosphate guanylyltransferase: cobU.
  Alternative to steps 3-4: Adenosyl cobyrinate hexaamide => Adenosyl cobinamide phosphate. Adenosyl cobyrinate hexaamide + D-1-Aminopropan-2-ol O-phosphate + ATP <=> Adenosyl cobinamide phosphate + ADP + Orthophosphate (R06529, EC 6.3.1.10). Catalysed by adenosylcobinamide-phosphate synthase: cbiB.
(5) Adenosyl cobinamide phosphate => Adenosine-GDP-cobinamide. Adenosyl cobinamide phosphate + GTP <=> Adenosine-GDP-cobinamide + Diphosphate (R05222, EC 2.7.7.62). Catalysed by adenosylcobinamide kinase / adenosylcobinamide-phosphate guanylyltransferase: cobU.
(6) New starting compound: Dimethylbenzimidazole => N1-(5-Phospho-alpha-D-ribosyl)-5,6-dimethylbenzimidazole. Nicotinate D-ribonucleotide + Dimethylbenzimidazole <=> Nicotinate + N1-(5-Phospho-alpha-D-ribosyl)-5,6-dimethylbenzimidazole + H+ (R04148, EC 2.4.2.21). Catalysed by nicotinate-nucleotide--dimethylbenzimidazole phosphoribosyltransferase: cobT (KP014_12640).
(7) N1-(5-Phospho-alpha-D-ribosyl)-5,6-dimethylbenzimidazole => alpha-Ribazole. Reaction R04594. No gene is listed for this step.
(8) Adenosine-GDP-cobinamide + alpha-Ribazole => Cobamide coenzyme. Cobamide coenzyme + GMP <=> Adenosine-GDP-cobinamide + alpha-Ribazole (R05223, EC 2.7.8.26). Catalysed by adenosylcobinamide-GDP ribazoletransferase: cobS (KP014_12710).

[Thiamine biosynthesis, prokaryotes, AIR (+ DXP/tyrosine) => TMP/TPP (module M00127, partly present)]
(1) Sulfur-carrier protein => Adenylyl-[sulfur-carrier protein]. Sulfur-carrier protein + ATP <=> Adenylyl-[sulfur-carrier protein] + Diphosphate (R07459, EC 2.7.7.73). Catalysed by sulfur carrier protein ThiS adenylyltransferase: KP014_12365.
(2) Adenylyl-[sulfur-carrier protein] => Thiocarboxy-[sulfur-carrier protein]. [Enzyme]-S-sulfanylcysteine + Adenylyl-[sulfur-carrier protein] + Reduced acceptor <=> AMP + Thiocarboxy-[sulfur-carrier protein] + [Enzyme]-cysteine + Acceptor (R07461, EC 2.8.1.4). Catalysed by tRNA uracil 4-sulfurtransferase: thiI (KP014_24140).
(3) New starting compound: L-Tyrosine => Iminoglycine. L-Tyrosine + S-Adenosyl-L-methionine + Reduced acceptor <=> Iminoglycine + 4-Cresol + 5'-Deoxyadenosine + L-Methionine + Acceptor (R10246, EC 4.1.99.19). Catalysed by 2-iminoacetate synthase: thiH (KP014_12375), hydG (KP014_16780).
(4) 1-Deoxy-D-xylulose 5-phosphate + Iminoglycine + Thiocarboxy-[sulfur-carrier protein] => 2-[(2R,5Z)-2-Carboxy-4-methylthiazol-5(2H)-ylidene]ethyl phosphate. 1-Deoxy-D-xylulose 5-phosphate + Iminoglycine + Thiocarboxy-[sulfur-carrier protein] <=> 2-[(2R,5Z)-2-Carboxy-4-methylthiazol-5(2H)-ylidene]ethyl phosphate + Sulfur-carrier protein + 2 H2O (R10247, EC 2.8.1.10). Catalysed by thiazole synthase: KP014_12370.
(5) 2-[(2R,5Z)-2-Carboxy-4-methylthiazol-5(2H)-ylidene]ethyl phosphate <=> 2-(2-Carboxy-4-methylthiazol-5-yl)ethyl phosphate (R09977, EC 5.3.99.10). Catalysed by thiazole tautomerase (transcriptional regulator TenI): KP014_12355.
(6) New starting compound: Aminoimidazole ribotide => 4-Amino-2-methyl-5-(phosphooxymethyl)pyrimidine. Aminoimidazole ribotide + S-Adenosyl-L-methionine <=> 4-Amino-2-methyl-5-(phosphooxymethyl)pyrimidine + 5'-Deoxyadenosine + L-Methionine + Formate + CO (R03472, EC 4.1.99.17). Catalysed by phosphomethylpyrimidine synthase: thiC (KP014_18665).
(7) 4-Amino-2-methyl-5-(phosphooxymethyl)pyrimidine => 4-Amino-5-hydroxymethyl-2-methylpyrimidine diphosphate. ATP + 4-Amino-2-methyl-5-(phosphooxymethyl)pyrimidine <=> ADP + 4-Amino-5-hydroxymethyl-2-methylpyrimidine diphosphate (R04509, EC 2.7.4.7). Catalysed by hydroxymethylpyrimidine/phosphomethylpyrimidine kinase: thiD (KP014_16250).
(8) 4-Amino-5-hydroxymethyl-2-methylpyrimidine diphosphate + 2-(2-Carboxy-4-methylthiazol-5-yl)ethyl phosphate => Thiamin monophosphate. 4-Amino-5-hydroxymethyl-2-methylpyrimidine diphosphate + 2-(2-Carboxy-4-methylthiazol-5-yl)ethyl phosphate <=> Thiamin monophosphate + Diphosphate + CO2 (R10712, EC 2.5.1.3). Catalysed by thiamine-phosphate pyrophosphorylase: thiE (KP014_16245).
(9) Thiamin monophosphate => Thiamin diphosphate. Reaction R00617. No gene is listed for this step.

[Pimeloyl-ACP biosynthesis, BioC-BioH pathway, malonyl-ACP => pimeloyl-ACP (module M00572, partly present)]
(1) Malonyl-[acyl-carrier protein] => Malonyl-[acp] methyl ester. Reaction R09543. No gene is listed for this step.
(2) Malonyl-[acp] methyl ester => 3-Ketoglutaryl-[acp] methyl ester. Malonyl-[acp] methyl ester + Malonyl-[acyl-carrier protein] <=> 3-Ketoglutaryl-[acp] methyl ester + CO2 + Acyl-carrier protein (R10115, EC 2.3.1.179). Catalysed by 3-oxoacyl-[acyl-carrier-protein] synthase II: fabF (KP014_16730), fabF (KP014_25685).
(3) 3-Ketoglutaryl-[acp] methyl ester => 3-Hydroxyglutaryl-[acp] methyl ester. 3-Ketoglutaryl-[acp] methyl ester + NADPH + H+ <=> 3-Hydroxyglutaryl-[acp] methyl ester + NADP+ (R10116, EC 1.1.1.100). Catalysed by 3-oxoacyl-[acyl-carrier protein] reductase: KP014_01750, KP014_02460, KP014_02630, KP014_05710, KP014_10910, KP014_11510, KP014_12875, KP014_14730, fabG (KP014_16720), fabG (KP014_19505), KP014_25850, KP014_27635.
(4) 3-Hydroxyglutaryl-[acp] methyl ester => Enoylglutaryl-[acp] methyl ester. 3-Hydroxyglutaryl-[acp] methyl ester <=> Enoylglutaryl-[acp] methyl ester + H2O (R10117, EC 4.2.1.59). Catalysed by 3-hydroxyacyl-[acyl-carrier-protein] dehydratase: fabZ (KP014_00985).
(5) Enoylglutaryl-[acp] methyl ester => Glutaryl-[acp] methyl ester. Enoylglutaryl-[acp] methyl ester + NADPH + H+ <=> Glutaryl-[acp] methyl ester + NADP+ (R10118, EC 1.3.1.10). Catalysed by enoyl-[acyl-carrier protein] reductase I: fabI (KP014_06475).
(6) Glutaryl-[acp] methyl ester => 3-Ketopimeloyl-[acp] methyl ester. Glutaryl-[acp] methyl ester + Malonyl-[acyl-carrier protein] <=> 3-Ketopimeloyl-[acp] methyl ester + CO2 + Acyl-carrier protein (R10119, EC 2.3.1.179). Catalysed by 3-oxoacyl-[acyl-carrier-protein] synthase II: fabF.
(7) 3-Ketopimeloyl-[acp] methyl ester => 3-Hydroxypimeloyl-[acp] methyl ester. 3-Ketopimeloyl-[acp] methyl ester + NADPH + H+ <=> 3-Hydroxypimeloyl-[acp] methyl ester + NADP+ (R10120, EC 1.1.1.100). Catalysed by 3-oxoacyl-[acyl-carrier protein] reductase: KP014_01750, KP014_02460, KP014_02630, KP014_05710, KP014_10910, KP014_11510, KP014_12875, KP014_14730, fabG, KP014_25850, KP014_27635.
(8) 3-Hydroxypimeloyl-[acp] methyl ester => Enoylpimeloyl-[acp] methyl ester. 3-Hydroxypimeloyl-[acp] methyl ester <=> Enoylpimeloyl-[acp] methyl ester + H2O (R10121, EC 4.2.1.59). Catalysed by 3-hydroxyacyl-[acyl-carrier-protein] dehydratase: fabZ.
(9) Enoylpimeloyl-[acp] methyl ester => Pimeloyl-[acyl-carrier protein] methyl ester. Enoylpimeloyl-[acp] methyl ester + NADPH + H+ <=> Pimeloyl-[acyl-carrier protein] methyl ester + NADP+ (R10122, EC 1.3.1.10). Catalysed by enoyl-[acyl-carrier protein] reductase I: fabI.
(10) Pimeloyl-[acyl-carrier protein] methyl ester => Pimeloyl-[acyl-carrier protein]. Reaction R09725. No gene is listed for this step.

[De novo pyrimidine biosynthesis, glutamine (+ PRPP) => UMP (module M00051, partly present)]
(1) L-Glutamine => Carbamoyl phosphate. 2 ATP + L-Glutamine + HCO3- + H2O <=> 2 ADP + Orthophosphate + L-Glutamate + Carbamoyl phosphate (R00575, EC 6.3.5.5). Catalysed by carbamoyl-phosphate synthase large subunit: carB (KP014_23835); carbamoyl-phosphate synthase small subunit: carA (KP014_23840).
(2) Carbamoyl phosphate => N-Carbamoyl-L-aspartate. Carbamoyl phosphate + L-Aspartate <=> Orthophosphate + N-Carbamoyl-L-aspartate (R01397, EC 2.1.3.2). Catalysed by aspartate carbamoyltransferase catalytic subunit: KP014_23850.
(3) N-Carbamoyl-L-aspartate => (S)-Dihydroorotate. (S)-Dihydroorotate + H2O <=> N-Carbamoyl-L-aspartate (R01993, EC 3.5.2.3). Catalysed by dihydroorotase: KP014_04205, KP014_23845.
(4) (S)-Dihydroorotate => Orotate. (S)-Dihydroorotate + Quinone <=> Orotate + Hydroquinone (R01868, EC 1.3.5.2). Catalysed by dihydroorotate dehydrogenase: KP014_13660. Alternatively: (S)-Dihydroorotate + NAD+ <=> Orotate + H+ + NADH (R01869, EC 1.3.1.14). Catalysed by dihydroorotate dehydrogenase electron transfer subunit: KP014_18825; dihydroorotate dehydrogenase (NAD+) catalytic subunit: KP014_18820.
(5) Orotate + 5-Phospho-alpha-D-ribose 1-diphosphate => Orotidine 5'-phosphate. Orotidine 5'-phosphate + Diphosphate <=> Orotate + 5-Phospho-alpha-D-ribose 1-diphosphate (R01870, EC 2.4.2.10). Catalysed by orotate phosphoribosyltransferase: pyrE (KP014_01840), pyrE (KP014_23825).
(6) Orotidine 5'-phosphate => UMP. Orotidine 5'-phosphate <=> UMP + CO2 (R00965, EC 4.1.1.23). Catalysed by orotidine-5'-phosphate decarboxylase: pyrF (KP014_23830).

[Cobalamin biosynthesis, aerobic, uroporphyrinogen III => precorrin 2 => cobyrinate a,c-diamide (module M00925, partly present)]
(1) Uroporphyrinogen III => Precorrin 2. Reaction R03194 (cobA), as in step 1 of module M00924.
(2) Precorrin 2 => Precorrin 3A. S-Adenosyl-L-methionine + Precorrin 2 <=> S-Adenosyl-L-homocysteine + Precorrin 3A + H+ (R03948, EC 2.1.1.130). Catalysed by precorrin-2/cobalt-factor-2 C20-methyltransferase: cobI.
(3) Precorrin 3A => Precorrin 3B. Reaction R05217. No gene is listed for this step.
(4) Precorrin 3B => Precorrin 4. Reaction R05180. No gene is listed for this step.
(5) Precorrin 4 => Precorrin 5. S-Adenosyl-L-methionine + Precorrin 4 <=> S-Adenosyl-L-homocysteine + Precorrin 5 (R05181, EC 2.1.1.133). Catalysed by precorrin-4/cobalt-precorrin-4 C11-methyltransferase: cobM.
(6) Precorrin 5 => Precorrin 6X. Reaction R05219. No gene is listed for this step.
(7) Precorrin 6X => Precorrin 6Y. Precorrin 6Y + NADP+ <=> Precorrin 6X + NADPH + H+ (R05150, EC 1.3.1.54). Catalysed by precorrin-6A/cobalt-precorrin-6A reductase: cobK.
(8) Precorrin 6Y => Precorrin 8X. 2 S-Adenosyl-L-methionine + Precorrin 6Y <=> 2 S-Adenosyl-L-homocysteine + Precorrin 8X + CO2 (R05149, EC 2.1.1.132). Catalysed by precorrin-6B C5,15-methyltransferase / cobalt-precorrin-6B C5,C15-methyltransferase: KP014_12670.
(9) Precorrin 8X <=> Hydrogenobyrinate (R05177, EC 5.4.99.61). Catalysed by precorrin-8X/cobalt-precorrin-8 methylmutase: KP014_12660.
(10) Hydrogenobyrinate => Hydrogenobyrinate a,c diamide. Hydrogenobyrinate + 2 L-Glutamine + 2 ATP + 2 H2O <=> Hydrogenobyrinate a,c diamide + 2 Orthophosphate + 2 L-Glutamate + 2 ADP (R05224, EC 6.3.5.9). Catalysed by cobyrinic acid a,c-diamide synthase: KP014_12690.
(11) Hydrogenobyrinate a,c diamide => Cob(II)yrinate a,c diamide. Reaction R05227. No gene is listed for this step.

[Menaquinone biosynthesis, futalosine pathway (module M00930, partly present)]
(1) Chorismate => 3-[(1-Carboxyvinyl)oxy]benzoate. Chorismate <=> 3-[(1-Carboxyvinyl)oxy]benzoate + H2O (R10666, EC 4.2.1.151). Catalysed by chorismate dehydratase: KP014_22325.
(2) 3-[(1-Carboxyvinyl)oxy]benzoate => 6-Amino-6-deoxyfutalosine. S-Adenosyl-L-methionine + 3-[(1-Carboxyvinyl)oxy]benzoate + H2O <=> 6-Amino-6-deoxyfutalosine + L-Methionine + HCO3- (R10667, EC 2.5.1.120). Catalysed by aminodeoxyfutalosine synthase: mqnE (KP014_26230).
(3) 6-Amino-6-deoxyfutalosine => Futalosine. Reaction R10695. No gene is listed for this step.
(4) Futalosine => Dehypoxanthine futalosine. Futalosine + H2O <=> Dehypoxanthine futalosine + Hypoxanthine (R08587, EC 3.2.2.26). Catalysed by futalosine hydrolase: KP014_01785.
(5) Dehypoxanthine futalosine => Cyclic dehypoxanthine futalosine. Dehypoxanthine futalosine + S-Adenosyl-L-methionine <=> Cyclic dehypoxanthine futalosine + 5'-Deoxyadenosine + L-Methionine (R08588, EC 1.21.98.1). Catalysed by cyclic dehypoxanthinyl futalosine synthase: mqnC (KP014_11880).
(6) Cyclic dehypoxanthine futalosine => 1,4-Dihydroxy-6-naphthoate. Cyclic dehypoxanthine futalosine <=> 1,4-Dihydroxy-6-naphthoate + Glycerone (R08589, EC 4.1.99.29). Catalysed by 5,8-dihydroxy-2-naphthoate synthase: KP014_01790.

[Further reactions]
  1,4-Dihydroxy-2-naphthoate + all-trans-Polyprenyl diphosphate => Demethylmenaquinol. all-trans-Polyprenyl diphosphate + 1,4-Dihydroxy-2-naphthoate <=> Demethylmenaquinol + Diphosphate + CO2 (R10757, EC 2.5.1.74). Catalysed by 1,4-dihydroxy-2-naphthoate polyprenyltransferase: KP014_01445.
  Demethylmenaquinol => Menaquinol. Demethylmenaquinol + S-Adenosyl-L-methionine <=> Menaquinol + S-Adenosyl-L-homocysteine (R09736, EC 2.1.1.163). Catalysed by demethylmenaquinone methyltransferase / 2-methoxy-6-polyprenyl-1,4-benzoquinol methylase: KP014_22340.
  4-Hydroxybenzoate + all-trans-Polyprenyl diphosphate => 4-Hydroxy-3-polyprenylbenzoate. all-trans-Polyprenyl diphosphate + 4-Hydroxybenzoate <=> 4-Hydroxy-3-polyprenylbenzoate + Diphosphate (R05000, EC 2.5.1.39). Catalysed by 4-hydroxybenzoate polyprenyltransferase: ubiA (KP014_05445), ubiA (KP014_22335).
  4-Hydroxy-3-polyprenylbenzoate => 2-Polyprenylphenol. 2-Polyprenylphenol + CO2 <=> 4-Hydroxy-3-polyprenylbenzoate (R04985, EC 4.1.1.98). Catalysed by flavin prenyltransferase: KP014_22330.
  2-Methoxy-6-all-trans-polyprenyl-1,4-benzoquinol => 5-Methoxy-2-methyl-3-(all-trans-polyprenyl)benzene-1,4-diol. S-Adenosyl-L-methionine + 2-Methoxy-6-all-trans-polyprenyl-1,4-benzoquinol <=> S-Adenosyl-L-homocysteine + 5-Methoxy-2-methyl-3-(all-trans-polyprenyl)benzene-1,4-diol (R09737, EC 2.1.1.201). Catalysed by demethylmenaquinone methyltransferase / 2-methoxy-6-polyprenyl-1,4-benzoquinol methylase: KP014_22340.
  D-Fructose 6-phosphate => D-Mannose 6-phosphate. D-Mannose 6-phosphate <=> D-Fructose 6-phosphate (R00772, EC 5.3.1.8). Catalysed by mannose-6-phosphate isomerase: KP014_10275.
  D-Glucose 1-phosphate => UDP-glucose. UTP + D-Glucose 1-phosphate <=> Diphosphate + UDP-glucose (R00289, EC 2.7.7.9). Catalysed by UTP--glucose-1-phosphate uridylyltransferase: galU (KP014_00565), galU (KP014_08250).
  UDP-glucose => UDP-glucuronate. UDP-glucose + H2O + 2 NAD+ <=> UDP-glucuronate + 2 NADH + 2 H+ (R00286, EC 1.1.1.22). Catalysed by UDPglucose 6-dehydrogenase: KP014_08300, KP014_25040.
  2-Oxo-3-hydroxy-4-phosphobutanoate <=> O-Phospho-4-hydroxy-L-threonine. O-Phospho-4-hydroxy-L-threonine + 2-Oxoglutarate <=> 2-Oxo-3-hydroxy-4-phosphobutanoate + L-Glutamate (R05085, EC 2.6.1.52). Catalysed by phosphoserine aminotransferase: serC (KP014_11955).
  Thiamin monophosphate => Thiamine. Thiamin monophosphate + H2O <=> Thiamine + Orthophosphate (R02135, EC 3.1.3.1). Catalysed by alkaline phosphatase: KP014_00445.
  Thiamine => Thiamin diphosphate. ATP + Thiamine <=> AMP + Thiamin diphosphate (R00619, EC 2.7.6.2). Catalysed by thiamine pyrophosphokinase: KP014_19025.
  Dethiobiotin => Biotin. Dethiobiotin + Sulfur donor + 2 S-Adenosyl-L-methionine + 2 e- + 2 H+ <=> Biotin + 2 L-Methionine + 2 5'-Deoxyadenosine (R01078, EC 2.8.1.6). Catalysed by biotin synthase: hydE (KP014_16785).
  3-Aminopropanal => beta-Alanine. 3-Aminopropanal + NAD+ + H2O <=> beta-Alanine + NADH + H+ (R00904, EC 1.2.1.3). Catalysed by aldehyde dehydrogenase (NAD+): KP014_04970.
  Dihydrolipoylprotein => Enzyme N6-(dihydrolipoyl)lysine. Dihydrolipoylprotein + Lipoyl-carrier protein E2 <=> Glycine cleavage system H + Enzyme N6-(dihydrolipoyl)lysine (R12432, EC 2.3.1.204). Catalysed by lipoyl-[GcvH]:protein N-lipoyltransferase: KP014_05950.
  D-Ribose 5-phosphate + D-Glyceraldehyde 3-phosphate + L-Glutamine => Pyridoxal phosphate. D-Ribose 5-phosphate + D-Glyceraldehyde 3-phosphate + L-Glutamine <=> Pyridoxal phosphate + L-Glutamate + 3 H2O + Orthophosphate (R10089, EC 4.3.3.6). Catalysed by pyridoxal 5'-phosphate synthase pdxS subunit: pdxS (KP014_03665); pyridoxal 5'-phosphate synthase pdxT subunit: pdxT (KP014_03670).
  Chorismate => 4-Amino-4-deoxychorismate. Chorismate + L-Glutamine <=> 4-Amino-4-deoxychorismate + L-Glutamate (R01716, EC 2.6.1.85). Catalysed by para-aminobenzoate synthetase: KP014_17435.
  4-Amino-4-deoxychorismate => 4-Aminobenzoate. 4-Amino-4-deoxychorismate <=> 4-Aminobenzoate + Pyruvate (R05553, EC 4.1.3.38). Catalysed by 4-amino-4-deoxychorismate lyase: KP014_03600.
  Phylloquinone => Phylloquinol. Phylloquinone + NADH + H+ <=> Phylloquinol + NAD+ (R03816, EC 1.6.5.2). Catalysed by NAD(P)H dehydrogenase (quinone): KP014_02160; NAD(P)H dehydrogenase (quinone): KP014_12520.
  Heme => Heme O. Heme + H2O + trans,trans-Farnesyl diphosphate <=> Heme O + Diphosphate (R07411, EC 2.5.1.141). Catalysed by heme o synthase: cyoE (KP014_26325).
  Heme O => Heme A. Heme O + H2O + 2 Acceptor <=> Heme A + 2 Reduced acceptor (R07412, EC 1.17.99.9). Catalysed by heme a synthase: KP014_26265.
  GTP => 7,8-Dihydroneopterin 3'-triphosphate. GTP + H2O <=> 7,8-Dihydroneopterin 3'-triphosphate + Formate (R00424, EC 3.5.4.16). Catalysed by GTP cyclohydrolase IA: folE.
  7,8-Dihydroneopterin 3'-triphosphate => 6-Pyruvoyltetrahydropterin. 7,8-Dihydroneopterin 3'-triphosphate <=> 6-Pyruvoyltetrahydropterin + Triphosphate (R04286, EC 4.2.3.12). Catalysed by 6-pyruvoyltetrahydropterin/6-carboxytetrahydropterin synthase: queD (KP014_18475).
  4-Methyl-5-(2-phosphooxyethyl)thiazole + 4-Amino-5-hydroxymethyl-2-methylpyrimidine diphosphate => Thiamin monophosphate. 4-Amino-5-hydroxymethyl-2-methylpyrimidine diphosphate + 4-Methyl-5-(2-phosphooxyethyl)thiazole <=> Diphosphate + Thiamin monophosphate (R03223, EC 2.5.1.3). Catalysed by thiamine-phosphate pyrophosphorylase: thiE.
  Menaquinone => Menaquinol. Menaquinone + H+ + NADH <=> Menaquinol + NAD+ (R02964, EC 1.6.5.2). Catalysed by NAD(P)H dehydrogenase (quinone): KP014_02160; NAD(P)H dehydrogenase (quinone): KP014_12520.
  NAD+ => NADP+. ATP + NAD+ <=> ADP + NADP+ (R00104, EC 2.7.1.23). Catalysed by NAD+ kinase: KP014_26390.
  Dihydrofolate <=> Folate. Dihydrofolate + NAD+ <=> Folate + NADH + H+ (R02235, EC 1.5.1.3). Catalysed by dihydrofolate reductase: KP014_18985, KP014_20100.
  Folate => Tetrahydrofolate. Tetrahydrofolate + 2 NAD+ <=> Folate + 2 NADH + 2 H+ (R00937, EC 1.5.1.3). Catalysed by dihydrofolate reductase: KP014_18985, KP014_20100.
  Tetrahydrofolate <=> THF-L-glutamate. ATP + Tetrahydrofolate + L-Glutamate <=> ADP + Orthophosphate + THF-L-glutamate (R00942, EC 6.3.2.17). Catalysed by dihydrofolate synthase / folylpolyglutamate synthase: KP014_24945.
  Folate => Tetrahydrofolate. Tetrahydrofolate + 2 NADP+ <=> Folate + 2 NADPH + 2 H+ (R00940, EC 1.5.1.3). Catalysed by dihydrofolate reductase: KP014_18985, KP014_20100.
  Dihydrofolate <=> Folate. Dihydrofolate + NADP+ <=> Folate + NADPH + H+ (R02236, EC 1.5.1.3). Catalysed by dihydrofolate reductase: KP014_18985, KP014_20100.
  4-Amino-5-hydroxymethyl-2-methylpyrimidine => 4-Amino-2-methyl-5-(phosphooxymethyl)pyrimidine. ATP + 4-Amino-5-hydroxymethyl-2-methylpyrimidine <=> ADP + 4-Amino-2-methyl-5-(phosphooxymethyl)pyrimidine (R03471, EC 2.7.1.49). Catalysed by hydroxymethylpyrimidine/phosphomethylpyrimidine kinase: thiD.
  5-(2-Hydroxyethyl)-4-methylthiazole => 4-Methyl-5-(2-phosphooxyethyl)thiazole. ATP + 5-(2-Hydroxyethyl)-4-methylthiazole <=> ADP + 4-Methyl-5-(2-phosphooxyethyl)thiazole (R04448, EC 2.7.1.50). Catalysed by hydroxyethylthiazole kinase: thiM (KP014_16255).
  Enzyme N6-(dihydrolipoyl)lysine <=> Enzyme N6-(lipoyl)lysine. Enzyme N6-(dihydrolipoyl)lysine + NAD+ <=> Enzyme N6-(lipoyl)lysine + NADH + H+ (R07618, EC 1.8.1.4). Catalysed by dihydrolipoyl dehydrogenase: lpdA (KP014_18995), lpdA (KP014_22835), lpdA (KP014_26425).
  L-Methionine => S-Adenosyl-L-methionine. Orthophosphate + Diphosphate + S-Adenosyl-L-methionine <=> ATP + L-Methionine + H2O (R00177, EC 2.5.1.6). Catalysed by S-adenosylmethionine synthetase: metK (KP014_00930), metK (KP014_14580), metK (KP014_27440).
  Nicotinate => Nicotinate D-ribonucleotide. Nicotinate D-ribonucleotide + Diphosphate + ADP + Orthophosphate <=> Nicotinate + 5-Phospho-alpha-D-ribose 1-diphosphate + ATP + H2O + H+ (R01724, EC 6.3.4.21). Catalysed by nicotinate phosphoribosyltransferase: KP014_19390.
  Cob(I)alamin => Cobamide coenzyme. ATP + Cob(I)alamin <=> Triphosphate + Cobamide coenzyme (R01492, EC 2.5.1.17). Catalysed by cob(I)alamin adenosyltransferase: KP014_11830; cob(I)alamin adenosyltransferase: cobO.
  L-Cysteine => [Enzyme]-S-sulfanylcysteine. [Enzyme]-cysteine + L-Cysteine <=> [Enzyme]-S-sulfanylcysteine + L-Alanine (R07460, EC 2.8.1.7). Catalysed by cysteine desulfurase: KP014_24145, KP014_24560.
  Octanoic acid => [Lipoyl-carrier protein E2]-N6-octanoyl-L-lysine. ATP + Octanoic acid + Lipoyl-carrier protein E2 <=> [Lipoyl-carrier protein E2]-N6-octanoyl-L-lysine + AMP + Diphosphate (R12429, EC 6.3.1.20). Catalysed by lipoate---protein ligase: KP014_10125.
  7,8-Dihydrobiopterin => Tetrahydrobiopterin. Tetrahydrobiopterin + NADP+ <=> 7,8-Dihydrobiopterin + NADPH + H+ (R11765, EC 1.5.1.3). Catalysed by dihydrofolate reductase: KP014_18985, KP014_20100.
  THF-polyglutamate <=> THF-polyglutamate. ATP + THF-polyglutamate(n) + L-Glutamate <=> ADP + Orthophosphate + THF-polyglutamate(n+1) (R04241, EC 6.3.2.17). Catalysed by dihydrofolate synthase / folylpolyglutamate synthase: KP014_24945.

[Modules complete in this genome]
  Riboflavin biosynthesis, plants and bacteria, GTP => riboflavin/FMN/FAD (M00125)
  Tetrahydrofolate biosynthesis, GTP => THF (M00126)
  Adenine ribonucleotide biosynthesis, IMP => ADP,ATP (M00049)
  Pyrimidine ribonucleotide biosynthesis, UMP => UDP/UTP,CDP/CTP (M00052)
  C1-unit interconversion, prokaryotes (M00140)
  NAD biosynthesis, aspartate => quinolinate => NAD (M00115)
  Pantothenate biosynthesis, valine/L-aspartate => pantothenate (M00119)
  Coenzyme A biosynthesis, pantothenate => CoA (M00120)
  Heme biosynthesis, archaea, siroheme => heme (M00847)
  Lipoic acid biosynthesis, plants and bacteria, octanoyl-ACP => dihydrolipoyl-E2/H (M00881)
  Molybdenum cofactor biosynthesis, GTP => molybdenum cofactor (M00880)
  Heme biosynthesis, bacteria, glutamyl-tRNA => coproporphyrin III => heme (M00926)
  Pyridoxal phosphate biosynthesis, R5P + glyceraldehyde-3P + glutamine => pyridoxal-P (M00916)
